Glyoxylate and dicarboxylate metabolism - Agarivorans sp. Z349TD_7
KEGG pathway agaz00630
Organism: Agarivorans sp. Z349TD_7 (Prokaryotes > Bacteria > other Gammaproteobacteria > Agarivorans)
Projected from a reference pathway through KEGG orthologs, so not all of it need apply to this organism.
Only part of this genome's gene assignments is listed here.
Class: Metabolism > Carbohydrate metabolism

Glyoxylate cycle (module M00012, partly present):
Step 1: Acetyl-CoA + Oxaloacetate <=> Citrate. Citrate + CoA <=> Acetyl-CoA + H2O + Oxaloacetate (R00351, EC 2.3.3.1). Catalysed by citrate synthase: gltA (ACRRSZ_20610).
Step 2: Citrate <=> cis-Aconitate. Citrate <=> cis-Aconitate + H2O (R01325, EC 4.2.1.3). Catalysed by aconitate hydratase 2 / 2-methylisocitrate dehydratase: acnB (ACRRSZ_11570).
Step 3: cis-Aconitate <=> Isocitrate. Isocitrate <=> cis-Aconitate + H2O (R01900, EC 4.2.1.3). Catalysed by aconitate hydratase 2 / 2-methylisocitrate dehydratase: acnB.
Step 4: Isocitrate => Glyoxylate. Isocitrate <=> Succinate + Glyoxylate (R00479, EC 4.1.3.1). Catalysed by isocitrate/methylisocitrate lyase: aceA (ACRRSZ_21835).
Step 5: Acetyl-CoA + Glyoxylate => (S)-Malate. Reaction R00472 or R00473 then R10612.
Step 6: (S)-Malate <=> Oxaloacetate. (S)-Malate + NAD+ <=> Oxaloacetate + NADH + H+ (R00342, EC 1.1.1.37). Catalysed by malate dehydrogenase: mdh (ACRRSZ_11620).

Further reactions:
* Glycine => Ammonia. Glycine + Tetrahydrofolate + NAD+ <=> 5,10-Methylenetetrahydrofolate + Ammonia + CO2 + NADH + H+ (R01221, EC 1.4.1.27). Catalysed by dihydrolipoyl dehydrogenase: lpdA (ACRRSZ_11560); glycine cleavage system T protein (aminomethyltransferase): gcvT (ACRRSZ_12355).
* L-Glutamate => L-Glutamine. ATP + L-Glutamate + Ammonia <=> ADP + Orthophosphate + L-Glutamine (R00253, EC 6.3.1.2). Catalysed by glutamine synthetase: glnA (ACRRSZ_05915).
* Acetate => Acetyl-CoA. ATP + Acetate + CoA <=> AMP + Diphosphate + Acetyl-CoA (R00235, EC 6.2.1.1). Catalysed by acetyl-CoA synthetase: acs (ACRRSZ_10655).
* N-Formylderivatives => Formate. Formamide + H2O <=> Formate + Ammonia (R00524, EC 3.5.1.49). Catalysed by formamidase: fmdA (ACRRSZ_07325).
* N-Formylderivatives => Formate. 10-Formyltetrahydrofolate + H2O <=> Formate + Tetrahydrofolate (R00944, EC 3.5.1.10). Catalysed by formyltetrahydrofolate deformylase: purU (ACRRSZ_14615).
